Pathway: Benzoate degradation - Streptococcus suis T15
KEGG pathway ssui00362
Organism: Streptococcus suis T15 (Prokaryotes > Bacteria > Bacilli > Streptococcus)
Projected from a reference pathway through KEGG orthologs, so not all of it need apply to this organism.
Class: Metabolism > Xenobiotics biodegradation and metabolism

## Reactions
- 2-Hydroxymuconate <=> gamma-Oxalocrotonate (R03966, EC 5.3.2.6). Catalysed by 4-oxalocrotonate tautomerase: T15_1119.
- Acetoacetyl-CoA => Acetyl-CoA. 2 Acetyl-CoA <=> CoA + Acetoacetyl-CoA (R00238, EC 2.3.1.9). Catalysed by acetyl-CoA C-acetyltransferase: atoB (T15_1653).

## Compounds on the reference map, across all species
Pyruvate; Acetyl-CoA; Oxaloacetate; Acetaldehyde; Catechol; Succinyl-CoA; Phenol; 4-Hydroxybenzoate; Benzoate; 2,3-Dihydroxybenzoate; 3,4-Dihydroxybenzoate; Acetoacetyl-CoA; Benzoyl-CoA; Glutaryl-CoA; Hydroquinone; 3-Hydroxybenzoate; 2-Hydroxy-2,4-pentadienoate; 2,5-Dihydroxybenzoate; 2-Hydroxymuconate semialdehyde; 3-Oxoadipate; Crotonoyl-CoA; Pimeloyl-CoA; (S)-3-Hydroxybutanoyl-CoA; 3-Carboxy-cis,cis-muconate; 2-Carboxy-2,5-dihydro-5-oxofuran-2-acetate; Benzene; Resorcinol; 2-Maleylacetate; 3-Oxoadipyl-CoA; Glutaconyl-1-CoA; cis,cis-Muconate; 2-Hydroxymuconate; 4-Methoxybenzoate; Benzene-1,2,4-triol; 4-Hydroxybenzoyl-CoA; gamma-Oxalocrotonate; 2-Oxo-2,3-dihydrofuran-5-acetate; 4-Hydroxy-2-oxopentanoate; 2-Pyrone-4,6-dicarboxylate; 3-Hydroxy-cis,cis-muconate; 4-Oxocyclohexanecarboxylate; cis-1,2-Dihydrobenzene-1,2-diol; 4-Carboxy-4-hydroxy-2-oxoadipate; (1E,3E)-4-Hydroxybuta-1,3-diene-1,2,4-tricarboxylate; trans-4-Hydroxycyclohexanecarboxylate; (1E)-4-Oxobut-1-ene-1,2,4-tricarboxylate; 3-Carboxy-2-hydroxymuconate semialdehyde; 4-Carboxy-2-hydroxymuconate semialdehyde; 3-Carboxy-2,5-dihydro-5-oxofuran-2-acetate; 2-Hydroxy-2-hydropyrone-4,6-dicarboxylate; Parapyruvate; 4-Methylene-2-oxoglutarate; (1R,6S)-1,6-Dihydroxycyclohexa-2,4-diene-1-carboxylate; Cyclohexa-1,5-diene-1-carbonyl-CoA; 2-Aminobenzenesulfonate; 3-Sulfocatechol; 3-Hydroxypimeloyl-CoA; 3-Oxopimeloyl-CoA; 6-Carboxyhex-2-enoyl-CoA; 6-Hydroxycyclohex-1-ene-1-carbonyl-CoA; Cyclohexa-2,5-diene-1-carbonyl-CoA; Cyclohexa-1,4-diene-1-carbonyl-CoA; Cyclohex-1-ene-1-carbonyl-CoA; 2-Hydroxycyclohexane-1-carbonyl-CoA; 2-Oxocyclohexane-1-carbonyl-CoA; 6-Oxocyclohex-1-ene-1-carbonyl-CoA; Cyclohexane-1-carboxylate; Cyclohexane-1-carbonyl-CoA; 5-Carboxy-2-pentenoyl-CoA; (S)-5-Oxo-2,5-dihydrofuran-2-acetate; 3,4-Didehydroadipyl-CoA; 3,4-Didehydroadipyl-CoA semialdehyde; 2,3-Epoxy-2,3-dihydrobenzoyl-CoA; 2,6-Dihydroxybenzoate; cis-4-Hydroxycyclohexane-1-carboxylate; 4-Oxocyclohex-2-ene-1-carboxylate; 4-Oxocyclohex-2,5-dienecarboxylate

## Related pathways
- Glycolysis / Gluconeogenesis; Citrate cycle (TCA cycle); Tyrosine metabolism; Phenylalanine metabolism; Aminobenzoate degradation; Folate biosynthesis
